Oxidative phosphorylation - Blattabacterium sp. (Blattella germanica) Bge
KEGG pathway bbl00190
Organism: Blattabacterium sp. (Blattella germanica) Bge (Prokaryotes > Bacteria > Bacteroidota > Blattabacterium)
The steps and any description are KEGG's general ones. This genome's genes are matched to them by orthology.
Class: Metabolism > Energy metabolism

## Reactions
- Succinate + Quinone => Fumarate + Hydroquinone. Quinone + Succinate <=> Hydroquinone + Fumarate (R02164, EC 1.3.5.1). Catalysed by succinate dehydrogenase flavoprotein subunit: sdhA (BLBBGE_152); succinate dehydrogenase iron-sulfur subunit: sdhB (BLBBGE_153); succinate dehydrogenase cytochrome b subunit: sdhC (BLBBGE_151).

## Other genes on the map
- BLBBGE_193: NADH dehydrogenase (quinone) [K03885; EC 1.6.5.9]
- BLBBGE_416: cbb3-type cytochrome c oxidase subunit I + II [K15862; EC 7.1.1.9]
- ccoP (BLBBGE_414): cbb3-type cytochrome c oxidase ccoP subunit III [K00406]
- atpA (BLBBGE_563): ATP synthase F1 subunit alpha [K02111; EC 7.1.2.2, 7.2.2.1]
- atpD (BLBBGE_073): ATP synthase F1 subunit beta [K02112; EC 7.1.2.2, 7.2.2.1]
- atpG (BLBBGE_562): ATP synthase F1 subunit gamma [K02115]
- atpH (BLBBGE_564): ATP synthase F1 subunit delta [K02113]
- atpC (BLBBGE_074): ATP synthase F1 subunit epsilon [K02114]
- atpB (BLBBGE_567): ATP synthase F0 subunit a [K02108]
- atpF (BLBBGE_565): ATP synthase F0 subunit b [K02109]
- atpE (BLBBGE_566): ATP synthase F0 subunit c [K02110]
- ppa (BLBBGE_010): inorganic diphosphatase [K01507; EC 3.6.1.1]

## Modules complete in this genome
- F-type ATPase, prokaryotes and chloroplasts (M00157)
